E_rectale_ATCC33656 (cumbof/muODE): NAD salvage pathway II (PNC IV cycle)
Organism: an organism or community that the file does not name
6 reactions and 3 genes.

1. NAD+ phosphohydrolase, EC 3.6.1.23, 3.6.1.9
   H2O + NAD -> 2 H+ + AMP + Nicotinamide ribonucleotide  (cytosol)
   Genes: NC_012781_1_2920

2. ATP:nicotinamide-nucleotide adenylyltransferase, EC 2.7.7.18
   ATP + Nicotinamide ribonucleotide <-> PPi + NAD  (cytosol)

3. deamido-NAD+:ammonia ligase (AMP-forming), EC 6.3.5.1
   NH3 + ATP + Deamido-NAD -> PPi + 2 H+ + NAD + AMP  (cytosol)
   Genes: NC_012781_1_1176 or NC_012781_1_2126

4. Deamido-NAD+:L-glutamine amido-ligase (AMP-forming), EC 6.3.5.1
   H2O + ATP + L-Glutamine + Deamido-NAD -> PPi + 2 H+ + NAD + AMP + L-Glutamate  (cytosol)
   Genes: NC_012781_1_1176 or NC_012781_1_2126

5. Deamino-NAD+ nucleotidohydrolase, EC 3.6.1.23, 3.6.1.9
   H2O + Deamido-NAD -> 2 H+ + AMP + Nicotinate ribonucleotide  (cytosol)
   Genes: NC_012781_1_2920

6. ATP:nicotinamide-nucleotide adenylyltransferase, EC 2.7.7.18
   ATP + Nicotinate ribonucleotide <-> PPi + Deamido-NAD  (cytosol)